sinapate ester biosynthesis in an organism or community that the file does not name
Subsystem of 380_genome (pavan-kumar-s/community_modelling), a genome-scale metabolic model of an organism or community that the file does not name. It holds 3 reactions and 3 genes.

- L-Malate + 1-O-Sinapoyl-beta-D-glucose <=> D-Glucose + Sinapoyl malate in the cytosol. 1-O-Sinapoyl-beta-D-glucose:(S)-malate O-sinapoyltransferase (EC 2.3.1.92), encoded by NODE_1_46830_45661 or NODE_2_312418_313575 or NODE_2_481451_482608.
- L-Malate + 1-O-Sinapoyl-beta-D-glucose <=> beta-D-Glucose + Sinapoyl malate in the cytosol. 1-O-Sinapoyl-beta-D-glucose:(S)-malate O-sinapoyltransferase (EC 2.3.1.92), encoded by NODE_1_46830_45661 or NODE_2_312418_313575 or NODE_2_481451_482608.
- L-Malate + 1-O-Sinapoyl-beta-D-glucose <=> Sinapoyl malate + ALPHA-D-GLUCOSE in the cytosol. 1-O-Sinapoyl-beta-D-glucose:(S)-malate O-sinapoyltransferase (EC 2.3.1.92), encoded by NODE_1_46830_45661 or NODE_2_312418_313575 or NODE_2_481451_482608.

Genes: NODE_1_46830_45661, NODE_2_312418_313575, NODE_2_481451_482608